Cofactor and Prosthetic Group Biosynthesis in Saccharomyces cerevisiae S288C
Subsystem of UWOPS05-227.2 (cdanielmachado/yeast_36_strains), a genome-scale metabolic model of Saccharomyces cerevisiae S288C. It holds 63 reactions and 50 genes.
The model file names no subsystems; reactions are grouped by the subsystem or pathway that their identifiers have in BiGG, VMH, KEGG or MetaCyc, so a group may be only a fragment of its pathway.

1. 4-amino-4-deoxychorismate synthase (ADCS), EC 2.6.1.85
   Chorismate + L-Glutamine => 4-amino-4-deoxychorismate + L-Glutamate  (cytosol)
   Genes: ABZ1 Closed in the default model.

2. 4-aminobenzoate synthase (ADCL), EC 4.1.3.38
   4-amino-4-deoxychorismate => 4-Aminobenzoate + H+ + Pyruvate  (cytosol)
   Genes: ABZ2

3. Dihydrofolate synthase (DHFS), EC 6.3.2.12, 6.3.2.17
   ATP + Dihydropteroate + L-Glutamate => ADP + 7,8-Dihydrofolate + H+ + Phosphate  (cytosol)

4. Dihydrofolate reductase (DHFR), EC 1.5.1.3
   7,8-Dihydrofolate + H+ + Nicotinamide adenine dinucleotide phosphate - reduced => Nicotinamide adenine dinucleotide phosphate + 5,6,7,8-Tetrahydrofolate  (cytosol)
   Genes: DFR1

5. Gamma-glutamylcysteine synthetase (GLUCYS), EC 6.3.2.2
   ATP + L-Cysteine + L-Glutamate => ADP + Gamma-L-Glutamyl-L-cysteine + H+ + Phosphate  (cytosol)
   Genes: GSH1

6. Glutathione synthetase (GTHS), EC 6.3.2.3
   ATP + Gamma-L-Glutamyl-L-cysteine + Glycine => ADP + Reduced glutathione + H+ + Phosphate  (cytosol)
   Genes: GSH2

7. S-Formylglutathione hydralase (SFGTHi), EC 3.1.2.12
   S-Formylglutathione + H2O <=> Formate + Reduced glutathione + H+  (cytosol)
   Genes: YJL068C

8. Glutamyl-tRNA synthetase (GLUTRS), EC 6.1.1, 6.1.1.17, 6.1.1.24
   ATP + L-Glutamate + TRNA (Glu) => AMP + L-Glutamyl-tRNA(Glu) + Diphosphate  (cytosol)
   Genes: GUS1

9. O-Phospho-4-hydroxy-L-threonine:2-oxoglutarate aminotransferase (OHPBAT), EC 2.6.1.52
   L-Glutamate + 2-Oxo-3-hydroxy-4-phosphobutanoate <=> 2-Oxoglutarate + O-Phospho-4-hydroxy-L-threonine  (cytosol)
   Genes: SER1

10. 4-Hydroxy-L-threonine synthase (4HTHRS), EC 4.2.3, 4.2.3.1
   H2O + O-Phospho-4-hydroxy-L-threonine => 4-Hydroxy-L-threonine + Phosphate  (cytosol)
   Genes: THR4

11. Adenosylmethionine-8-amino-7-oxononanoate transaminase (AMAOTr), EC 2.6.1.62
   8-Amino-7-oxononanoate + S-Adenosyl-L-methionine <=> S-Adenosyl-4-methylthio-2-oxobutanoate + 7,8-Diaminononanoate  (cytosol)
   Genes: BIO3

12. Dethiobiotin synthase (DBTS), EC 6.3.3.3
   ATP + CO2 + 7,8-Diaminononanoate <=> ADP + Dethiobiotin + 3 H+ + Phosphate  (cytosol)
   Genes: BIO4

13. Chorismate pyruvate lyase (CHRPL), EC 4.1.3.40
   Chorismate => 4-Hydroxybenzoate + Pyruvate  (cytosol)

14. 3,4-Dihydroxy-2-butanone-4-phosphate synthase (DB4PS), EC 4.1.99.12
   D-Ribulose 5-phosphate => 3,4-dihydroxy-2-butanone 4-phosphate + Formate + H+  (cytosol)
   Genes: RIB3

15. Riboflavin synthase (RBFSa), EC 2.5.1.78, 2.5.1.9
   4-(1-D-Ribitylamino)-5-aminouracil + 3,4-dihydroxy-2-butanone 4-phosphate => 6,7-Dimethyl-8-(1-D-ribityl)lumazine + 2 H2O + Phosphate  (cytosol)
   Genes: RIB4

16. Riboflavin synthase (RBFSb), EC 2.5.1.9
   2 6,7-Dimethyl-8-(1-D-ribityl)lumazine => 4-(1-D-Ribitylamino)-5-aminouracil + Riboflavin  (cytosol)
   Genes: RIB5

17. Riboflavin kinase (RBFK), EC 2.7.1.26
   ATP + Riboflavin => ADP + FMN + H+  (cytosol)
   Genes: FMN1

18. FMN adenylyltransferase (FMNAT), EC 2.7.7.2
   ATP + FMN + H+ => Flavin adenine dinucleotide oxidized + Diphosphate  (cytosol)
   Genes: FAD1

19. FMN reductase (FMNRx), EC 1.5.1.-, 1.5.1.36, 1.5.1.39
   FMN + H+ + Nicotinamide adenine dinucleotide - reduced => Reduced FMN + Nicotinamide adenine dinucleotide  (cytosol)
   Genes: LOT6

20. FMN reductase (FMNRx2), EC 1.5.1.-, 1.5.1.38, 1.5.1.39
   FMN + H+ + Nicotinamide adenine dinucleotide phosphate - reduced => Reduced FMN + Nicotinamide adenine dinucleotide phosphate  (cytosol)
   Genes: LOT6

21. Glutathione oxidoreductase (GTHOr), EC 1.8.1.7
   Oxidized glutathione + H+ + Nicotinamide adenine dinucleotide phosphate - reduced => 2 Reduced glutathione + Nicotinamide adenine dinucleotide phosphate  (cytosol)
   Genes: (GLR1 and GRX3) or (GLR1 and GRX2) or (GLR1 and GRX1) or (GLR1 and GRX4)

22. GTP cyclohydrolase I (GTPCI), EC 3.5.4.16
   GTP + H2O => 2-Amino-4-hydroxy-6-(erythro-1,2,3-trihydroxypropyl)dihydropteridine triphosphate + Formate + H+  (cytosol)
   Genes: FOL2

23. Dihydroneopterin triphosphate pyrophosphatase (DNTPPA), EC 3.6.1.67
   2-Amino-4-hydroxy-6-(erythro-1,2,3-trihydroxypropyl)dihydropteridine triphosphate + H2O => Dihydroneopterin monophosphate + H+ + Diphosphate  (cytosol)

24. Dihydroneopterin monophosphate dephosphorylase (DNMPPA), EC 3.6.1, 3.6.1.-
   Dihydroneopterin monophosphate + H2O => Dihydroneopterin + Phosphate  (cytosol)
   Genes: GET3

25. Hydroxyethylthiazole kinase (HETZK), EC 2.7.1.50
   4-Methyl-5-(2-hydroxyethyl)-thiazole + ATP => 4-Methyl-5-(2-phosphoethyl)-thiazole + ADP + H+  (cytosol)
   Genes: THI6

26. Thiamine-phosphate diphosphorylase (TMPPP), EC 2.5.1.3
   2-Methyl-4-amino-5-hydroxymethylpyrimidine diphosphate + 4-Methyl-5-(2-phosphoethyl)-thiazole + H+ => Diphosphate + Thiamin monophosphate  (cytosol)
   Genes: THI6

27. Thiamine-phosphate kinase (TMPK), EC 2.7.4.16
   ATP + Thiamin monophosphate <=> ADP + Thiamine diphosphate  (cytosol)

28. Hydroxymethylpyrimidine kinase (ATP) (HMPK1), EC 2.7.1.49
   4-Amino-5-hydroxymethyl-2-methylpyrimidine + ATP => 4-Amino-2-methyl-5-phosphomethylpyrimidine + ADP + H+  (cytosol)
   Genes: THI21 or THI20 or THI22

29. Phosphomethylpyrimidine kinase (PMPK), EC 2.7.4.7
   4-Amino-2-methyl-5-phosphomethylpyrimidine + ATP => 2-Methyl-4-amino-5-hydroxymethylpyrimidine diphosphate + ADP  (cytosol)
   Genes: THI20 or THI21

30. Isopentenyl-diphosphate D-isomerase (IPDDI), EC 5.3.3.2
   Isopentenyl diphosphate <=> Dimethylallyl diphosphate  (cytosol)
   Genes: IDI1

31. Dimethylallyltranstransferase (DMATT), EC 2.5.1.1
   Dimethylallyl diphosphate + Isopentenyl diphosphate => Geranyl diphosphate + Diphosphate  (cytosol)
   Genes: ERG20

32. Geranyltranstransferase (GRTT), EC 2.5.1.10
   Geranyl diphosphate + Isopentenyl diphosphate => Farnesyl diphosphate + Diphosphate  (cytosol)
   Genes: ERG20

33. 3-methyl-2-oxobutanoate hydroxymethyltransferase (MOHMT), EC 2.1.2.11
   3-Methyl-2-oxobutanoate + H2O + 5,10-Methylenetetrahydrofolate => 2-Dehydropantoate + 5,6,7,8-Tetrahydrofolate  (cytosol)
   Genes: ECM31

34. 2-dehydropantoate 2-reductase (DPR), EC 1.1.1.169
   2-Dehydropantoate + H+ + Nicotinamide adenine dinucleotide phosphate - reduced => Nicotinamide adenine dinucleotide phosphate + (R)-Pantoate  (cytosol)
   Genes: PAN5

35. Pantothenate synthase (PANTS), EC 6.3.2.1
   Beta-Alanine + ATP + (R)-Pantoate => AMP + H+ + (R)-Pantothenate + Diphosphate  (cytosol)
   Genes: PAN6

36. Pantothenate kinase (PNTK), EC 2.7.1.33
   ATP + (R)-Pantothenate => D-4'-Phosphopantothenate + ADP + H+  (cytosol)
   Genes: CAB1

37. Phosphopantothenate-cysteine ligase (PPNCL2), EC 6.3.2.5
   D-4'-Phosphopantothenate + CTP + L-Cysteine => N-((R)-4-Phosphopantothenoyl)-L-cysteine + CMP + H+ + Diphosphate  (cytosol)

38. Phosphopantothenoylcysteine decarboxylase (PPCDC), EC 4.1.1.36
   N-((R)-4-Phosphopantothenoyl)-L-cysteine + H+ => CO2 + Pantetheine 4'-phosphate  (cytosol)

39. Pantetheine-phosphate adenylyltransferase (PTPATi), EC 2.7.7.3
   ATP + H+ + Pantetheine 4'-phosphate => Dephospho-CoA + Diphosphate  (cytosol)

40. Dephospho-CoA kinase (DPCOAK), EC 2.7.1.24
   ATP + Dephospho-CoA => ADP + Coenzyme A + H+  (cytosol)

41. NAD kinase (NADK), EC 2.7.1.23
   ATP + Nicotinamide adenine dinucleotide => ADP + H+ + Nicotinamide adenine dinucleotide phosphate  (cytosol)
   Genes: YEF1 or UTR1 or POS5

42. NAD nucleosidase (NADN), EC 3.2.2.5, 3.2.2.6, 3.5.1.-
   H2O + Nicotinamide adenine dinucleotide => ADPribose + H+ + Nicotinamide  (cytosol)

43. Nicotinamidase (NNAM), EC 3.5.1.19
   H2O + Nicotinamide <=> Nicotinate + Ammonium  (cytosol)
   Genes: PNC1

44. NADP phosphatase (NADPPPS), EC 3.1.3.-, 3.1.3.1, 3.1.3.2
   H2O + Nicotinamide adenine dinucleotide phosphate => Nicotinamide adenine dinucleotide + Phosphate  (cytosol)

45. NAD synthase (nh3) (NADS1), EC 6.3.1.5, 6.3.5.1
   ATP + Deamino-NAD+ + Ammonium => AMP + H+ + Nicotinamide adenine dinucleotide + Diphosphate  (cytosol)
   Genes: QNS1

46. Pyrimidine phosphatase (PMDPHT), EC 3.1.3.-, 3.1.3.104
   5-Amino-6-(5'-phosphoribitylamino)uracil + H2O => 4-(1-D-Ribitylamino)-5-aminouracil + Phosphate  (cytosol)

47. Porphobilinogen synthase (PPBNGS), EC 4.2.1.24
   2 5-Amino-4-oxopentanoate => 2 H2O + H+ + Porphobilinogen  (cytosol)
   Genes: HEM2

48. Hydroxymethylbilane synthase (HMBS), EC 2.5.1.61, 4.3.1.8
   H2O + 4 Porphobilinogen => Hydroxymethylbilane + 4 Ammonium  (cytosol)
   Genes: HEM3

49. Uroporphyrinogen-III synthase (UPP3S), EC 4.2.1.75
   Hydroxymethylbilane => H2O + Uroporphyrinogen III  (cytosol)
   Genes: HEM4

50. Uroporphyrinogen methyltransferase (UPP3MT), EC 2.1.1.107
   2 S-Adenosyl-L-methionine + Uroporphyrinogen III => 2 S-Adenosyl-L-homocysteine + Dihydrosirohydrochlorin + H+  (cytosol)
   Genes: MET1 Closed in the default model.

51. Uroporphyrinogen decarboxylase (uroporphyrinogen III) (UPPDC1), EC 4.1.1.37
   4 H+ + Uroporphyrinogen III => 4 CO2 + Coproporphyrinogen III  (cytosol)
   Genes: HEM12

52. Coproporphyrinogen oxidase (O2 required) (CPPPGO), EC 1.3.3.3
   Coproporphyrinogen III + 2 H+ + O2 => 2 CO2 + 2 H2O + Protoporphyrinogen IX  (cytosol)
   Genes: HEM13

53. Pyridoxal kinase (PYDXK), EC 2.7.1.35
   ATP + Pyridoxal => ADP + H+ + Pyridoxal 5'-phosphate  (cytosol)

54. Pyridoxine 5'-phosphate oxidase (PDX5POi), EC 1.4.3.5
   O2 + Pyridoxine 5'-phosphate <=> Hydrogen peroxide + Pyridoxal 5'-phosphate  (cytosol)
   Genes: PDX3

55. Pyridoxine kinase (PYDXNK), EC 2.7.1.35
   ATP + Pyridoxine => ADP + H+ + Pyridoxine 5'-phosphate  (cytosol)

56. Quinolinate synthase (QULNS), EC 2.5.1.72
   Dihydroxyacetone phosphate + Iminoaspartate => 2 H2O + Phosphate + Quinolinate  (cytosol)

57. Nicotinate-nucleotide diphosphorylase (carboxylating) (NNDPR), EC 2.4.2.19
   2 H+ + 5-Phospho-alpha-D-ribose 1-diphosphate + Quinolinate => CO2 + Nicotinate D-ribonucleotide + Diphosphate  (cytosol)
   Genes: BNA6 Closed in the default model.

58. Ribosylnicotinamide kinase (RNMK), EC 2.7.1.22
   ATP + N Ribosylnicotinamide => ADP + H+ + NMN  (cytosol)
   Genes: NRK1

59. Nicotinamide-nucleotide adenylyltransferase (NMNAT), EC 2.7.7.1, 2.7.7.18
   ATP + H+ + NMN => Nicotinamide adenine dinucleotide + Diphosphate  (cytosol)
   Genes: NMA2

60. Sirohydrochlorin ferrochelatase (SHCHF), EC 4.99.1.4
   Fe2+ + Sirohydrochlorin => 3 H+ + Siroheme C42H36FeN4O16  (cytosol)
   Genes: MET8

61. Hypothetical enyme (HYPOE), EC 3.1.3.74
   H2O + Pyridoxamine 5'-phosphate => Phosphate + Pyridoxamine  (cytosol)

62. Pyridoxamine kinase (PYDAMK), EC 2.7.1.35
   ATP + Pyridoxamine => ADP + H+ + Pyridoxamine 5'-phosphate  (cytosol)

63. Pyridoxamine 5'-phosphate oxidase (PYAM5PO), EC 1.4.3.5
   H2O + O2 + Pyridoxamine 5'-phosphate => Hydrogen peroxide + Ammonium + Pyridoxal 5'-phosphate  (cytosol)
   Genes: PDX3

Genes: THR4, ABZ2, ABZ1, BIO3, HEM13, RIB3, BIO4, DFR1, ERG20, GET3, PAN5, FAD1, LOT6, GSH1, GUS1, GLR1, GRX3, GRX2, GRX1, GRX4, GSH2, FOL2, THI6, HEM3, THI21, THI20, THI22, IDI1, ECM31, YEF1, UTR1, POS5, QNS1, NMA2, PNC1, BNA6, SER1, PAN6, PDX3, CAB1, HEM2, FMN1, RIB4, RIB5, NRK1, YJL068C, MET8, MET1, HEM4, HEM12